Reactions with no subsystem in Homo sapiens (part 25 of 33)
Subsystem of MCF7_ecModel_deletions_AcCoA (SysBioChalmers/EnzymeConstrained_humanModels), a genome-scale metabolic model of Homo sapiens. It holds 8118 reactions and 1753 genes.

reaction | equation | compartment | EC | gene rule | PMID
draw_prot_Q9NPB1 | 25.8616 prot_pool => prot_Q9NPB1 | extracellular | - | NT5M | -
(No7) | pmet_HMR_4010 [cytosol] + 5.55556e-06 prot_Q9NPB1 [extracellular] => adenosine [cytosol] + Pi [cytosol] | several | - | NT5M | -
(No7) | 5.55556e-06 prot_Q9NPB1 + pmet_HMR_4081 => adenosine + Pi | extracellular | - | NT5M | -
(No7) | 5.55556e-06 prot_Q9NPB1 [extracellular] + pmet_HMR_4082 [mitochondria] => adenosine [mitochondria] + Pi [mitochondria] | several | - | NT5M | -
(No7) | 2.86074e-07 prot_Q9NPB1 [extracellular] + pmet_HMR_4417 [cytosol] => inosine [cytosol] + Pi [cytosol] | several | - | NT5M | -
(No7) | 2.86074e-07 prot_Q9NPB1 [extracellular] + pmet_HMR_4449 [cytosol] => guanosine [cytosol] + Pi [cytosol] | several | - | NT5M | -
(No7) | 2.86074e-07 prot_Q9NPB1 + pmet_HMR_4450 => guanosine + Pi | extracellular | - | NT5M | -
(No7) | 2.86074e-07 prot_Q9NPB1 [extracellular] + pmet_HMR_4602 [cytosol] => deoxyguanosine [cytosol] + Pi [cytosol] | several | - | NT5M | -
(No7) | 2.86074e-07 prot_Q9NPB1 [extracellular] + pmet_HMR_4632 [cytosol] => deoxyadenosine [cytosol] + Pi [cytosol] | several | - | NT5M | -
(No7) | 4.56871e-05 prot_Q9NPB1 [extracellular] + pmet_HMR_4056 [cytosol] => Pi [cytosol] + thymidine [cytosol] | several | - | NT5M | -
(No7) | 2.86074e-07 prot_Q9NPB1 [extracellular] + pmet_HMR_4177 [cytosol] => cytidine [cytosol] + Pi [cytosol] | several | - | NT5M | -
(No7) | 2.86074e-07 prot_Q9NPB1 + pmet_HMR_4179 => cytidine + Pi | extracellular | - | NT5M | -
(No7) | 4.56871e-05 prot_Q9NPB1 [extracellular] + pmet_HMR_4484 [mitochondria] => Pi [mitochondria] + thymidine [mitochondria] | several | - | NT5M | -
(No7) | 2.86074e-07 prot_Q9NPB1 [extracellular] + pmet_HMR_4510 [cytosol] => deoxycytidine [cytosol] + Pi [cytosol] | several | - | NT5M | -
(No2) | 2.86074e-07 prot_Q9NPB1 [extracellular] + pmet_HMR_4642 [cytosol] => deoxyuridine [cytosol] + Pi [cytosol] | several | - | NT5M | -
(No2) | 2.86074e-07 prot_Q9NPB1 [extracellular] + pmet_HMR_6626 [mitochondria] => deoxyuridine [mitochondria] + Pi [mitochondria] | several | - | NT5M | -
(No7) | 2.86074e-07 prot_Q9NPB1 [extracellular] + pmet_HMR_4252 [cytosol] => nicotinate D-ribonucleoside [cytosol] + Pi [cytosol] | several | - | NT5M | -
(No7) | 2.86074e-07 prot_Q9NPB1 [extracellular] + pmet_HMR_4264 [cytosol] => nicotinamide ribonucleoside [cytosol] + Pi [cytosol] | several | - | NT5M | -
(No20) | 2.86074e-07 prot_Q9NPB1 [extracellular] + pmet_HMR_6545 [cytosol] => 1-phosphatidyl-1D-myo-inositol-3-phosphate [cytosol] + Pi [cytosol] | several | - | NT5M | -
(No20) | 2.86074e-07 prot_Q9NPB1 [extracellular] + pmet_HMR_6547 [cytosol] => PI pool [cytosol] + Pi [cytosol] | several | - | NT5M | -
(No20) | 2.86074e-07 prot_Q9NPB1 [extracellular] + pmet_HMR_6557 [cytosol] => 1-phosphatidyl-1D-myo-inositol-3,4-bisphosphate [cytosol] + Pi [cytosol] | several | - | NT5M | -
(No20) | 2.86074e-07 prot_Q9NPB1 [extracellular] + pmet_HMR_6591 [cytosol] => 1-phosphatidyl-1D-myo-inositol-5-phosphate [cytosol] + Pi [cytosol] | several | - | NT5M | -
draw_prot_Q9NPB8 | 76.0341 prot_pool => prot_Q9NPB8 | extracellular | - | GPCPD1 | -
draw_prot_Q9NPC4 | 40.4989 prot_pool => prot_Q9NPC4 | extracellular | - | A4GALT | -
draw_prot_Q9NPH0 | 48.854 prot_pool => prot_Q9NPH0 | extracellular | - | ACP6 | -
(No4) | pmet_HMR_4270 [cytosol] + 1.15741e-06 prot_Q9NPH0 [extracellular] => NAD+ [cytosol] + Pi [cytosol] | several | - | ACP6 | -
(No4) | 1.15741e-06 prot_Q9NPH0 [extracellular] + pmet_HMR_6507 [cytosol] => Pi [cytosol] + riboflavin [cytosol] | several | - | ACP6 | -
(No6) | 1.15741e-06 prot_Q9NPH0 + pmet_HMR_9569 => Pi + PNP | extracellular | - | ACP6 | -
draw_prot_Q9NPH2 | 61.0673 prot_pool => prot_Q9NPH2 | extracellular | - | ISYNA1 | -
draw_prot_Q9NQ66 | 138.565 prot_pool => prot_Q9NQ66 | extracellular | - | ENSG00000182621 | -
(No8) | pmet_HMR_6559 [cytosol] + 3.20513e-07 prot_Q9NQ66 [extracellular] => 1,2-diacylglycerol-LD-TAG pool [cytosol] + D-myo-inositol-1,4,5-trisphosphate [cytosol] | several | - | ENSG00000182621 | -
(No8) | 3.20513e-07 prot_Q9NQ66 [extracellular] + pmet_HMR_8822 [cytosol] => 1,2-diacylglycerol-LD-TAG pool [cytosol] + 1D-myo-inositol-1,4-bisphosphate [cytosol] | several | - | ENSG00000182621 | -
(No8) | 3.20513e-07 prot_Q9NQ66 [extracellular] + pmet_HMR_8832 [cytosol] => 1,2-diacylglycerol-LD-TAG pool [cytosol] + inositol-1-phosphate [cytosol] | several | - | ENSG00000182621 | -
draw_prot_Q9NQ88 | 30.0622 prot_pool => prot_Q9NQ88 | extracellular | - | TIGAR | -
(No1) | pmet_HMR_4706 [cytosol] + 0.00277778 prot_Q9NQ88 [extracellular] => fructose-6-phosphate [cytosol] + Pi [cytosol] | several | - | TIGAR | -
draw_prot_Q9NQR1 | 42.8895 prot_pool => prot_Q9NQR1 | extracellular | - | KMT5A | -
(No22) | pmet_HMR_6975 [cytosol] + 3.15657e-06 prot_Q9NQR1 [extracellular] => N6-methyl-L-lysine [cytosol] + SAH [cytosol] | several | - | KMT5A | -
(No22) | 3.15657e-06 prot_Q9NQR1 [extracellular] + pmet_HMR_6976 [cytosol] => N6,N6-dimethyl-L-lysine [cytosol] + SAH [cytosol] | several | - | KMT5A | -
(No22) | 3.15657e-06 prot_Q9NQR1 [extracellular] + pmet_HMR_6977 [cytosol] => N6,N6,N6-trimethyl-L-lysine [cytosol] + SAH [cytosol] | several | - | KMT5A | -
draw_prot_Q9NQR4 | 30.6076 prot_pool => prot_Q9NQR4 | extracellular | - | NIT2 | -
draw_prot_Q9NR19 | 78.5788 prot_pool => prot_Q9NR19 | extracellular | - | ACSS2 | -
(No2) | 2.95508e-08 prot_Q9NR19 [extracellular] + pmet_HMR_0153 [cytosol] => ATP [cytosol] + CoA [cytosol] + propanoate [cytosol] | several | - | ACSS2 | -
(No2) | 2.95508e-08 prot_Q9NR19 [extracellular] + pmet_HMR_3797 [mitochondria] => ATP [mitochondria] + CoA [mitochondria] + propanoate [mitochondria] | several | - | ACSS2 | -
(No2) | 2.95508e-08 prot_Q9NR19 [extracellular] + pmet_HMR_4331 [cytosol] => CoA [cytosol] + propinol adenylate [cytosol] | several | - | ACSS2 | -
(No2) | 2.76121e-06 prot_Q9NR19 [extracellular] + pmet_HMR_4459 [cytosol] => PPi [cytosol] + propinol adenylate [cytosol] | several | - | ACSS2 | -
(No2) | 2.76121e-06 prot_Q9NR19 [extracellular] + pmet_HMR_4460 [mitochondria] => PPi [mitochondria] + propinol adenylate [mitochondria] | several | - | ACSS2 | -
(No2) | 2.95508e-08 prot_Q9NR19 [extracellular] + pmet_HMR_3796 [mitochondria] => CoA [mitochondria] + propinol adenylate [mitochondria] | several | - | ACSS2 | -
(reversible) (No2) | 1.91703e-06 prot_Q9NR19 [extracellular] + pmet_HMR_0153_REV [cytosol] => AMP [cytosol] + PPi [cytosol] + propanoyl-CoA [cytosol] | several | - | ACSS2 | -
(reversible) (No2) | 1.91703e-06 prot_Q9NR19 [extracellular] + pmet_HMR_3797_REV [mitochondria] => AMP [mitochondria] + PPi [mitochondria] + propanoyl-CoA [mitochondria] | several | - | ACSS2 | -
(reversible) (No2) | 1.91703e-06 prot_Q9NR19 [extracellular] + pmet_HMR_4331_REV [cytosol] => AMP [cytosol] + propanoyl-CoA [cytosol] | several | - | ACSS2 | -
(reversible) (No2) | 2.95508e-08 prot_Q9NR19 [extracellular] + pmet_HMR_4459_REV [cytosol] => ATP [cytosol] + propanoate [cytosol] | several | - | ACSS2 | -
(reversible) (No2) | 2.95508e-08 prot_Q9NR19 [extracellular] + pmet_HMR_4460_REV [mitochondria] => ATP [mitochondria] + propanoate [mitochondria] | several | - | ACSS2 | -
(reversible) (No2) | 1.91703e-06 prot_Q9NR19 [extracellular] + pmet_HMR_3796_REV [mitochondria] => AMP [mitochondria] + propanoyl-CoA [mitochondria] | several | - | ACSS2 | -
draw_prot_Q9NR20 | 59.6078 prot_pool => prot_Q9NR20 | extracellular | - | DYRK4 | -
(No2) | pmet_HMR_7617 [cytosol] + 5.29101e-05 prot_Q9NR20 [extracellular] => tyrosine-phosphate [cytosol] + ADP [cytosol] | several | - | DYRK4 | -
(No9) | 5.29101e-05 prot_Q9NR20 [extracellular] + pmet_HMR_9577 [cytosol] => ADP [cytosol] + phosphoprotein [cytosol] | several | - | DYRK4 | -
draw_prot_Q9NR30 | 87.3433 prot_pool => prot_Q9NR30 | extracellular | - | DDX21 | -
(No111) | pmet_HMR_6916 [mitochondria] + 1.25125e-05 prot_Q9NR30 [extracellular] => ATP [mitochondria] + 4 H+ [mitochondria] + H2O [mitochondria] | several | - | DDX21 | -
draw_prot_Q9NR33 | 12.2087 prot_pool => prot_Q9NR33 | extracellular | - | POLE4 | -
(No13) | pmet_HMR_7160 [cytosol] + 0.00677507 prot_Q9NR33 [extracellular] => DNA [cytosol] + PPi [cytosol] | several | - | POLE4 | -
draw_prot_Q9NR45 | 40.3071 prot_pool => prot_Q9NR45 | extracellular | - | NANS | -
draw_prot_Q9NR48 | 332.788 prot_pool => prot_Q9NR48 | extracellular | - | ASH1L | -
(No8) | pmet_HMR_6975 [cytosol] + 0.0455373 prot_Q9NR48 [extracellular] => N6-methyl-L-lysine [cytosol] + SAH [cytosol] | several | - | ASH1L | -
(No8) | 0.0455373 prot_Q9NR48 [extracellular] + pmet_HMR_6976 [cytosol] => N6,N6-dimethyl-L-lysine [cytosol] + SAH [cytosol] | several | - | ASH1L | -
(No8) | 0.0455373 prot_Q9NR48 [extracellular] + pmet_HMR_6977 [cytosol] => N6,N6,N6-trimethyl-L-lysine [cytosol] + SAH [cytosol] | several | - | ASH1L | -
draw_prot_Q9NR63 | 57.5121 prot_pool => prot_Q9NR63 | extracellular | - | CYP26B1 | -
draw_prot_Q9NR71 | 85.515 prot_pool => prot_Q9NR71 | extracellular | - | ASAH2 | -
(No4) | pmet_HMR_0753 [cytosol] + 3.04664e-05 prot_Q9NR71 [extracellular] => fatty acid-LD-SM pool [cytosol] + sphinganine [cytosol] | several | - | ASAH2 | -
(reversible) (No4) | 3.04664e-05 prot_Q9NR71 [extracellular] + pmet_HMR_0753_REV [cytosol] => dihydroceramide pool [cytosol] + H2O [cytosol] | several | - | ASAH2 | -
draw_prot_Q9NRA0 | 69.2171 prot_pool => prot_Q9NRA0 | extracellular | - | SPHK2 | -
(No1) | pmet_HMR_0744 [cytosol] + 0.00650533 prot_Q9NRA0 [extracellular] => ADP [cytosol] + sphinganine-1-phosphate [cytosol] | several | - | SPHK2 | -
(No1) | 0.00650533 prot_Q9NRA0 [extracellular] + pmet_HMR_0773 [cytosol] => ADP [cytosol] + sphingosine-1-phosphate [cytosol] | several | - | SPHK2 | -
draw_prot_Q9NRC8 | 44.8981 prot_pool => prot_Q9NRC8 | extracellular | - | SIRT7 | -
(No13) | pmet_HMR_5336 [cytosol] + 1.66135e-07 prot_Q9NRC8 [extracellular] => glutamate [cytosol] + glycine [cytosol] + S-[2-carboxy-1-(1H-imidazol-4-yl)ethyl]-L-cysteine [cytosol] | several | - | SIRT7 | -
(No13) | 1.66135e-07 prot_Q9NRC8 [extracellular] + pmet_HMR_5339 [cytosol] => acetate [cytosol] + S-[2-carboxy-1-(1H-imidazol-4-yl)ethyl]-L-cysteine [cytosol] | several | - | SIRT7 | -
(reversible) (No13) | 1.66135e-07 prot_Q9NRC8 [extracellular] + pmet_HMR_5336_REV [cytosol] => 2 H+ [cytosol] + H2O [cytosol] + S-[2-carboxy-1-(1H-imidazol-4-yl)ethyl]glutathione [cytosol] | several | - | SIRT7 | -
(reversible) (No13) | 5.86029e-06 prot_Q9NRC8 [extracellular] + pmet_HMR_5339_REV [cytosol] => H2O [cytosol] + N-acetyl-S-[2-carboxy-1-(1H-imidazol-4-yl)ethyl]-L-cysteine [cytosol] | several | - | SIRT7 | -
draw_prot_Q9NRF8 | 65.6769 prot_pool => prot_Q9NRF8 | extracellular | - | CTPS2 | -
(No1) | pmet_HMR_4032 [cytosol] + 1.98413e-05 prot_Q9NRF8 [extracellular] => ADP [cytosol] + CTP [cytosol] + Pi [cytosol] | several | - | CTPS2 | -
(No1) | 1.98413e-05 prot_Q9NRF8 [extracellular] + pmet_HMR_4194 [cytosol] => ADP [cytosol] + CTP [cytosol] + glutamate [cytosol] + Pi [cytosol] | several | - | CTPS2 | -
draw_prot_Q9NRF9 | 16.8593 prot_pool => prot_Q9NRF9 | extracellular | - | POLE3 | -
(No18) | pmet_HMR_7160 [cytosol] + 0.00677507 prot_Q9NRF9 [extracellular] => DNA [cytosol] + PPi [cytosol] | several | - | POLE3 | -
draw_prot_Q9NRH2 | 84.2756 prot_pool => prot_Q9NRH2 | extracellular | - | SNRK | -
(No213) | pmet_HMR_9577 [cytosol] + 1.73611 prot_Q9NRH2 [extracellular] => ADP [cytosol] + phosphoprotein [cytosol] | several | - | SNRK | -
draw_prot_Q9NRM7 | 120.135 prot_pool => prot_Q9NRM7 | extracellular | - | LATS2 | -
(No185) | pmet_HMR_9577 [cytosol] + 1.73611 prot_Q9NRM7 [extracellular] => ADP [cytosol] + phosphoprotein [cytosol] | several | - | LATS2 | -
draw_prot_Q9NRN7 | 35.7756 prot_pool => prot_Q9NRN7 | extracellular | - | AASDHPPT | -
draw_prot_Q9NRP7 | 143.995 prot_pool => prot_Q9NRP7 | extracellular | - | STK36 | -
(No209) | pmet_HMR_9577 [cytosol] + 1.73611 prot_Q9NRP7 [extracellular] => ADP [cytosol] + phosphoprotein [cytosol] | several | - | STK36 | -
draw_prot_Q9NRR6 | 70.2051 prot_pool => prot_Q9NRR6 | extracellular | - | INPP5E | -
(No3) | pmet_HMR_6552 [cytosol] + 0.000128156 prot_Q9NRR6 [extracellular] => 1-phosphatidyl-1D-myo-inositol-4-phosphate [cytosol] + Pi [cytosol] | several | - | INPP5E | -
draw_prot_Q9NRW4 | 20.9098 prot_pool => prot_Q9NRW4 | extracellular | - | DUSP22 | -
(No22) | pmet_HMR_7618 [cytosol] + 1.07666e-06 prot_Q9NRW4 [extracellular] => L-tyrosine [cytosol] + Pi [cytosol] | several | - | DUSP22 | -
(No20) | 1.07666e-06 prot_Q9NRW4 [extracellular] + pmet_HMR_9578 [cytosol] => [protein] [cytosol] + Pi [cytosol] | several | - | DUSP22 | -
draw_prot_Q9NRX3 | 9.96567 prot_pool => prot_Q9NRX3 | extracellular | - | COXFA4L2 | -
(No34) | pmet_HMR_6921 [mitochondria] + 2.37417e-07 prot_Q9NRX3 [extracellular] => 4 H+ [cytosol] + NAD+ [mitochondria] + ubiquinol [mitochondria] | several | - | COXFA4L2 | -
draw_prot_Q9NRX4 | 13.8324 prot_pool => prot_Q9NRX4 | extracellular | - | PHPT1 | -
(No2) | pmet_HMR_6545 [cytosol] + 1.54321e-05 prot_Q9NRX4 [extracellular] => 1-phosphatidyl-1D-myo-inositol-3-phosphate [cytosol] + Pi [cytosol] | several | - | PHPT1 | -
(No2) | 1.54321e-05 prot_Q9NRX4 [extracellular] + pmet_HMR_6547 [cytosol] => PI pool [cytosol] + Pi [cytosol] | several | - | PHPT1 | -
(No2) | 1.54321e-05 prot_Q9NRX4 [extracellular] + pmet_HMR_6557 [cytosol] => 1-phosphatidyl-1D-myo-inositol-3,4-bisphosphate [cytosol] + Pi [cytosol] | several | - | PHPT1 | -
(No2) | 1.54321e-05 prot_Q9NRX4 [extracellular] + pmet_HMR_6591 [cytosol] => 1-phosphatidyl-1D-myo-inositol-5-phosphate [cytosol] + Pi [cytosol] | several | - | PHPT1 | -
draw_prot_Q9NRZ7 | 43.3804 prot_pool => prot_Q9NRZ7 | extracellular | - | AGPAT3 | -
(No4) | pmet_HMR_0588 [cytosol] + 1.41723e-07 prot_Q9NRZ7 [extracellular] => CoA [cytosol] + phosphatidate-LD-TAG pool [cytosol] | several | - | AGPAT3 | -
(No4) | 1.41723e-07 prot_Q9NRZ7 [extracellular] + pmet_HMR_0580 [mitochondria] => CoA [mitochondria] + phosphatidate-CL pool [mitochondria] | several | - | AGPAT3 | -
(No4) | 1.41723e-07 prot_Q9NRZ7 [extracellular] + pmet_HMR_0589 [cytosol] => CoA [cytosol] + phosphatidate-LD-PC pool [cytosol] | several | - | AGPAT3 | -
(No4) | 1.41723e-07 prot_Q9NRZ7 [extracellular] + pmet_HMR_0590 [cytosol] => CoA [cytosol] + phosphatidate-LD-PE pool [cytosol] | several | - | AGPAT3 | -
(No4) | 1.41723e-07 prot_Q9NRZ7 [extracellular] + pmet_HMR_0592 [cytosol] => CoA [cytosol] + phosphatidate-LD-PI pool [cytosol] | several | - | AGPAT3 | -
(No4) | 1.41723e-07 prot_Q9NRZ7 [extracellular] + pmet_HMR_0593 [cytosol] => CoA [cytosol] + phosphatidate-LD-SM pool [cytosol] | several | - | AGPAT3 | -
(No9) | 1.85185e-05 prot_Q9NRZ7 [extracellular] + pmet_HMR_0158 [mitochondria] => butyryl-CoA [cytosol] + L-carnitine [mitochondria] | several | - | AGPAT3 | -
(reversible) (No9) | 1.85185e-05 prot_Q9NRZ7 [extracellular] + pmet_HMR_0158_REV [cytosol] => butyryl-CoA [mitochondria] + L-carnitine [cytosol] | several | - | AGPAT3 | -
draw_prot_Q9NS84 | 54.2661 prot_pool => prot_Q9NS84 | extracellular | - | CHST7 | -
(No6) | pmet_HMR_6829 [cytosol] + 1.07687 prot_Q9NS84 [extracellular] => 3,3-diiodo-L-thyronine-4-O-sulfate [cytosol] + PAP [cytosol] | several | - | CHST7 | -
draw_prot_Q9NSD9 | 66.1149 prot_pool => prot_Q9NSD9 | extracellular | - | FARSB | -
(No1) | pmet_HMR_5145 [cytosol] + 9.57854e-05 prot_Q9NSD9 [extracellular] => AMP [cytosol] + L-phenylalanyl-tRNA(phe) [cytosol] + PPi [cytosol] | several | - | FARSB | -
draw_prot_Q9NSE4 | 113.79 prot_pool => prot_Q9NSE4 | extracellular | - | IARS2 | -
(No1) | pmet_HMR_5140 [cytosol] + 2.67094e-06 prot_Q9NSE4 [extracellular] => AMP [cytosol] + L-isoleucyl-tRNA(ile) [cytosol] + PPi [cytosol] | several | - | IARS2 | -
draw_prot_Q9NSY1 | 129.17 prot_pool => prot_Q9NSY1 | extracellular | - | BMP2K | -
(No161) | pmet_HMR_9577 [cytosol] + 1.73611 prot_Q9NSY1 [extracellular] => ADP [cytosol] + phosphoprotein [cytosol] | several | - | BMP2K | -
draw_prot_Q9NTG7 | 43.5729 prot_pool => prot_Q9NTG7 | extracellular | - | SIRT3 | -
(No9) | pmet_HMR_5336 [cytosol] + 1.66135e-07 prot_Q9NTG7 [extracellular] => glutamate [cytosol] + glycine [cytosol] + S-[2-carboxy-1-(1H-imidazol-4-yl)ethyl]-L-cysteine [cytosol] | several | - | SIRT3 | -
(No9) | 1.66135e-07 prot_Q9NTG7 [extracellular] + pmet_HMR_5339 [cytosol] => acetate [cytosol] + S-[2-carboxy-1-(1H-imidazol-4-yl)ethyl]-L-cysteine [cytosol] | several | - | SIRT3 | -
(reversible) (No9) | 1.66135e-07 prot_Q9NTG7 [extracellular] + pmet_HMR_5336_REV [cytosol] => 2 H+ [cytosol] + H2O [cytosol] + S-[2-carboxy-1-(1H-imidazol-4-yl)ethyl]glutathione [cytosol] | several | - | SIRT3 | -
(reversible) (No9) | 5.86029e-06 prot_Q9NTG7 [extracellular] + pmet_HMR_5339_REV [cytosol] => H2O [cytosol] + N-acetyl-S-[2-carboxy-1-(1H-imidazol-4-yl)ethyl]-L-cysteine [cytosol] | several | - | SIRT3 | -
draw_prot_Q9NTI2 | 129.24 prot_pool => prot_Q9NTI2 | extracellular | - | ATP8A2 | -
(No75) | pmet_HMR_6916 [mitochondria] + 2.17865e-06 prot_Q9NTI2 [extracellular] => ATP [mitochondria] + 4 H+ [mitochondria] + H2O [mitochondria] | several | - | ATP8A2 | -
draw_prot_Q9NTJ5 | 66.9662 prot_pool => prot_Q9NTJ5 | extracellular | - | SACM1L | -
(No21) | pmet_HMR_6545 [cytosol] + 2.86074e-07 prot_Q9NTJ5 [extracellular] => 1-phosphatidyl-1D-myo-inositol-3-phosphate [cytosol] + Pi [cytosol] | several | - | SACM1L | -
(No21) | 2.86074e-07 prot_Q9NTJ5 [extracellular] + pmet_HMR_6547 [cytosol] => PI pool [cytosol] + Pi [cytosol] | several | - | SACM1L | -
(No21) | 2.86074e-07 prot_Q9NTJ5 [extracellular] + pmet_HMR_6557 [cytosol] => 1-phosphatidyl-1D-myo-inositol-3,4-bisphosphate [cytosol] + Pi [cytosol] | several | - | SACM1L | -
(No21) | 2.86074e-07 prot_Q9NTJ5 [extracellular] + pmet_HMR_6591 [cytosol] => 1-phosphatidyl-1D-myo-inositol-5-phosphate [cytosol] + Pi [cytosol] | several | - | SACM1L | -
draw_prot_Q9NUB1 | 74.8561 prot_pool => prot_Q9NUB1 | extracellular | - | ACSS1 | -
(No2) | pmet_HMR_4099 [mitochondria] + 2.95508e-08 prot_Q9NUB1 [extracellular] => acetyl-CoA [mitochondria] + AMP [mitochondria] + PPi [mitochondria] | several | - | ACSS1 | -
(No3) | 2.95508e-08 prot_Q9NUB1 [extracellular] + pmet_HMR_0153 [cytosol] => ATP [cytosol] + CoA [cytosol] + propanoate [cytosol] | several | - | ACSS1 | -
(No3) | 2.95508e-08 prot_Q9NUB1 [extracellular] + pmet_HMR_3797 [mitochondria] => ATP [mitochondria] + CoA [mitochondria] + propanoate [mitochondria] | several | - | ACSS1 | -
(No3) | 2.95508e-08 prot_Q9NUB1 [extracellular] + pmet_HMR_4331 [cytosol] => CoA [cytosol] + propinol adenylate [cytosol] | several | - | ACSS1 | -
(No3) | 2.76121e-06 prot_Q9NUB1 [extracellular] + pmet_HMR_4459 [cytosol] => PPi [cytosol] + propinol adenylate [cytosol] | several | - | ACSS1 | -
(No3) | 2.76121e-06 prot_Q9NUB1 [extracellular] + pmet_HMR_4460 [mitochondria] => PPi [mitochondria] + propinol adenylate [mitochondria] | several | - | ACSS1 | -
(No3) | 2.95508e-08 prot_Q9NUB1 [extracellular] + pmet_HMR_3796 [mitochondria] => CoA [mitochondria] + propinol adenylate [mitochondria] | several | - | ACSS1 | -
(reversible) (No3) | 1.91703e-06 prot_Q9NUB1 [extracellular] + pmet_HMR_0153_REV [cytosol] => AMP [cytosol] + PPi [cytosol] + propanoyl-CoA [cytosol] | several | - | ACSS1 | -
(reversible) (No3) | 1.91703e-06 prot_Q9NUB1 [extracellular] + pmet_HMR_3797_REV [mitochondria] => AMP [mitochondria] + PPi [mitochondria] + propanoyl-CoA [mitochondria] | several | - | ACSS1 | -
(reversible) (No3) | 1.91703e-06 prot_Q9NUB1 [extracellular] + pmet_HMR_4331_REV [cytosol] => AMP [cytosol] + propanoyl-CoA [cytosol] | several | - | ACSS1 | -
(reversible) (No3) | 2.95508e-08 prot_Q9NUB1 [extracellular] + pmet_HMR_4459_REV [cytosol] => ATP [cytosol] + propanoate [cytosol] | several | - | ACSS1 | -
(reversible) (No3) | 2.95508e-08 prot_Q9NUB1 [extracellular] + pmet_HMR_4460_REV [mitochondria] => ATP [mitochondria] + propanoate [mitochondria] | several | - | ACSS1 | -
(reversible) (No3) | 1.91703e-06 prot_Q9NUB1 [extracellular] + pmet_HMR_3796_REV [mitochondria] => AMP [mitochondria] + propanoyl-CoA [mitochondria] | several | - | ACSS1 | -
draw_prot_Q9NUD9 | 55.7122 prot_pool => prot_Q9NUD9 | extracellular | - | PIGV | -
(No3) | pmet_HMR_0926 [cytosol] + 5.46162e-08 prot_Q9NUD9 [extracellular] => LacCer pool [cytosol] + UDP [cytosol] | several | - | PIGV | -
draw_prot_Q9NUI1 | 30.7774 prot_pool => prot_Q9NUI1 | extracellular | - | DECR2 | -
(No2) | pmet_HMR_3446 [mitochondria] + 2.92398e-05 prot_Q9NUI1 [extracellular] => NADP+ [mitochondria] + trans-3-cis-8,11,14-eicosatetraenoyl-CoA [mitochondria] | several | - | DECR2 | -
(No2) | 2.92398e-05 prot_Q9NUI1 [extracellular] + pmet_HMR_3457 [mitochondria] => (3Z,7Z,10Z)-hexadecatrienoyl-CoA [mitochondria] + NADP+ [mitochondria] | several | - | DECR2 | -
(No2) | 2.92398e-05 prot_Q9NUI1 [extracellular] + pmet_HMR_3461 [peroxisome] => NADP+ [peroxisome] + trans-3-cis-8,11,14-eicosatetraenoyl-CoA [peroxisome] | several | - | DECR2 | -
(No2) | 2.92398e-05 prot_Q9NUI1 [extracellular] + pmet_HMR_3471 [peroxisome] => (3Z,7Z,10Z)-hexadecatrienoyl-CoA [peroxisome] + NADP+ [peroxisome] | several | - | DECR2 | -
(No2) | 6.40937e-05 prot_Q9NUI1 [extracellular] + pmet_HMR_3322 [peroxisome] => H+ [peroxisome] + NADH [peroxisome] + trans-3-decenoyl-CoA [peroxisome] | several | - | DECR2 | -
(No2) | 6.40937e-05 prot_Q9NUI1 [extracellular] + pmet_HMR_3296 [mitochondria] => H+ [mitochondria] + NADH [mitochondria] + trans-3-decenoyl-CoA [mitochondria] | several | - | DECR2 | -
(No27) | 6.40937e-05 prot_Q9NUI1 [extracellular] + pmet_HMR_6433 [mitochondria] => 9-carboxy-alpha-tocotrienol [mitochondria] + acetyl-CoA [mitochondria] + AMP [mitochondria] + H2O2 [mitochondria] + NADH [mitochondria] + PPi [mitochondria] | several | - | DECR2 | -
(No27) | 6.40937e-05 prot_Q9NUI1 [extracellular] + pmet_HMR_6435 [mitochondria] => 5-carboxy-alpha-chromanol [mitochondria] + acetyl-CoA [mitochondria] + AMP [mitochondria] + H2O2 [mitochondria] + NADH [mitochondria] + PPi [mitochondria] | several | - | DECR2 | -
(No27) | 6.40937e-05 prot_Q9NUI1 [extracellular] + pmet_HMR_6448 [mitochondria] => 9-carboxy-gamma-tocotrienol [mitochondria] + acetyl-CoA [mitochondria] + AMP [mitochondria] + H2O2 [mitochondria] + NADH [mitochondria] + PPi [mitochondria] | several | - | DECR2 | -
(No27) | 6.40937e-05 prot_Q9NUI1 [extracellular] + pmet_HMR_6451 [mitochondria] => 5-carboxy-gamma-chromanol [mitochondria] + acetyl-CoA [mitochondria] + AMP [mitochondria] + H2O2 [mitochondria] + NADH [mitochondria] + PPi [mitochondria] | several | - | DECR2 | -
(reversible) (No2) | 6.40937e-05 prot_Q9NUI1 [extracellular] + pmet_HMR_3457_REV [mitochondria] => (2E,4Z,7Z,10Z)-hexadecatetraenoyl-CoA [mitochondria] + H+ [mitochondria] + NADPH [mitochondria] | several | - | DECR2 | -
(reversible) (No2) | 6.40937e-05 prot_Q9NUI1 [extracellular] + pmet_HMR_3471_REV [peroxisome] => (2E,4Z,7Z,10Z)-hexadecatetraenoyl-CoA [peroxisome] + H+ [peroxisome] + NADPH [peroxisome] | several | - | DECR2 | -
draw_prot_Q9NUN7 | 31.5511 prot_pool => prot_Q9NUN7 | extracellular | - | ACER3 | -
(No3) | pmet_HMR_5336 [cytosol] + 1.66135e-07 prot_Q9NUN7 [extracellular] => glutamate [cytosol] + glycine [cytosol] + S-[2-carboxy-1-(1H-imidazol-4-yl)ethyl]-L-cysteine [cytosol] | several | - | ACER3 | -
(No3) | 1.66135e-07 prot_Q9NUN7 [extracellular] + pmet_HMR_5339 [cytosol] => acetate [cytosol] + S-[2-carboxy-1-(1H-imidazol-4-yl)ethyl]-L-cysteine [cytosol] | several | - | ACER3 | -
(No1) | 1.66135e-07 prot_Q9NUN7 [extracellular] + pmet_HMR_0753 [cytosol] => fatty acid-LD-SM pool [cytosol] + sphinganine [cytosol] | several | - | ACER3 | -
(reversible) (No3) | 1.66135e-07 prot_Q9NUN7 [extracellular] + pmet_HMR_5336_REV [cytosol] => 2 H+ [cytosol] + H2O [cytosol] + S-[2-carboxy-1-(1H-imidazol-4-yl)ethyl]glutathione [cytosol] | several | - | ACER3 | -
(reversible) (No3) | 5.86029e-06 prot_Q9NUN7 [extracellular] + pmet_HMR_5339_REV [cytosol] => H2O [cytosol] + N-acetyl-S-[2-carboxy-1-(1H-imidazol-4-yl)ethyl]-L-cysteine [cytosol] | several | - | ACER3 | -
(reversible) (No1) | 1.66135e-07 prot_Q9NUN7 [extracellular] + pmet_HMR_0753_REV [cytosol] => dihydroceramide pool [cytosol] + H2O [cytosol] | several | - | ACER3 | -
draw_prot_Q9NUQ2 | 42.0718 prot_pool => prot_Q9NUQ2 | extracellular | - | AGPAT5 | -
(No3) | pmet_HMR_0588 [cytosol] + 1.41723e-07 prot_Q9NUQ2 [extracellular] => CoA [cytosol] + phosphatidate-LD-TAG pool [cytosol] | several | - | AGPAT5 | -
(No3) | 1.41723e-07 prot_Q9NUQ2 [extracellular] + pmet_HMR_0580 [mitochondria] => CoA [mitochondria] + phosphatidate-CL pool [mitochondria] | several | - | AGPAT5 | -
(No3) | 1.41723e-07 prot_Q9NUQ2 [extracellular] + pmet_HMR_0589 [cytosol] => CoA [cytosol] + phosphatidate-LD-PC pool [cytosol] | several | - | AGPAT5 | -
(No3) | 1.41723e-07 prot_Q9NUQ2 [extracellular] + pmet_HMR_0590 [cytosol] => CoA [cytosol] + phosphatidate-LD-PE pool [cytosol] | several | - | AGPAT5 | -
(No3) | 1.41723e-07 prot_Q9NUQ2 [extracellular] + pmet_HMR_0592 [cytosol] => CoA [cytosol] + phosphatidate-LD-PI pool [cytosol] | several | - | AGPAT5 | -
(No3) | 1.41723e-07 prot_Q9NUQ2 [extracellular] + pmet_HMR_0593 [cytosol] => CoA [cytosol] + phosphatidate-LD-SM pool [cytosol] | several | - | AGPAT5 | -
draw_prot_Q9NVE7 | 85.9901 prot_pool => prot_Q9NVE7 | extracellular | - | PANK4 | -
(No4) | pmet_HMR_4714 [cytosol] + 0.000131027 prot_Q9NVE7 [extracellular] => ADP [cytosol] + phosphopantetheine [cytosol] | several | - | PANK4 | -
(No4) | 0.000131027 prot_Q9NVE7 [extracellular] + pmet_HMR_4715 [mitochondria] => ADP [mitochondria] + phosphopantetheine [mitochondria] | several | - | PANK4 | -
(No4) | 0.000131027 prot_Q9NVE7 [extracellular] + pmet_HMR_4718 [cytosol] => ADP [cytosol] + D-4-phosphopantothenate [cytosol] | several | - | PANK4 | -
(No4) | 1.09273 prot_Q9NVE7 [extracellular] + pmet_HMR_4730 [cytosol] => ATP [cytosol] + N-pantothenoylcysteine [cytosol] | several | - | PANK4 | -
(No4) | 1.09273 prot_Q9NVE7 [extracellular] + pmet_HMR_4731 [mitochondria] => ATP [mitochondria] + N-pantothenoylcysteine [mitochondria] | several | - | PANK4 | -
(reversible) (No4) | 0.000131027 prot_Q9NVE7 [extracellular] + pmet_HMR_4730_REV [cytosol] => (R)-4-phosphopantothenoyl-cysteine [cytosol] + ADP [cytosol] | several | - | PANK4 | -
(reversible) (No4) | 0.000131027 prot_Q9NVE7 [extracellular] + pmet_HMR_4731_REV [mitochondria] => (R)-4-phosphopantothenoyl-cysteine [mitochondria] + ADP [mitochondria] | several | - | PANK4 | -
draw_prot_Q9NVF9 | 44.7811 prot_pool => prot_Q9NVF9 | extracellular | - | ETNK2 | -
(No4) | pmet_HMR_0648 [cytosol] + 1.73611 prot_Q9NVF9 [extracellular] => ADP [cytosol] + ethanolamine-phosphate [cytosol] | several | - | ETNK2 | -
draw_prot_Q9NVH6 | 49.5169 prot_pool => prot_Q9NVH6 | extracellular | - | TMLHE | -
draw_prot_Q9NVP1 | 75.4059 prot_pool => prot_Q9NVP1 | extracellular | - | DDX18 | -
(No27) | pmet_HMR_6916 [mitochondria] + 1.25125e-05 prot_Q9NVP1 [extracellular] => ATP [mitochondria] + 4 H+ [mitochondria] + H2O [mitochondria] | several | - | DDX18 | -
draw_prot_Q9NVS9 | 29.9877 prot_pool => prot_Q9NVS9 | extracellular | - | PNPO | -
draw_prot_Q9NVU0 | 79.8974 prot_pool => prot_Q9NVU0 | extracellular | - | POLR3E | -
(No5) | pmet_HMR_7161 [cytosol] + 9.27644e-07 prot_Q9NVU0 [extracellular] => PPi [cytosol] + RNA [cytosol] | several | - | POLR3E | -
draw_prot_Q9NVV4 | 66.171 prot_pool => prot_Q9NVV4 | extracellular | - | MTPAP | -
(No15) | pmet_HMR_7161 [cytosol] + 0.000515464 prot_Q9NVV4 [extracellular] => PPi [cytosol] + RNA [cytosol] | several | - | MTPAP | -
draw_prot_Q9NW08 | 127.784 prot_pool => prot_Q9NW08 | extracellular | - | POLR3B | -
(No2) | pmet_HMR_7161 [cytosol] + 9.27644e-07 prot_Q9NW08 [extracellular] => PPi [cytosol] + RNA [cytosol] | several | - | POLR3B | -
draw_prot_Q9NWU1 | 48.8424 prot_pool => prot_Q9NWU1 | extracellular | - | OXSM | -
(No1) | pmet_HMR_2152 [cytosol] + 5.04134e-07 prot_Q9NWU1 [extracellular] => [ACP] [cytosol] + acetoacetyl-[ACP] [cytosol] + CO2 [cytosol] | several | - | OXSM | -
(No1) | 5.04134e-07 prot_Q9NWU1 [extracellular] + pmet_HMR_2156 [cytosol] => [ACP] [cytosol] + 3-oxohexanoyl-[ACP] [cytosol] + CO2 [cytosol] | several | - | OXSM | -
(No1) | 5.04134e-07 prot_Q9NWU1 [extracellular] + pmet_HMR_2160 [cytosol] => [ACP] [cytosol] + 3-oxooctanoyl-[ACP] [cytosol] + CO2 [cytosol] | several | - | OXSM | -
(No1) | 5.04134e-07 prot_Q9NWU1 [extracellular] + pmet_HMR_2164 [cytosol] => [ACP] [cytosol] + 3-oxodecanoyl-[ACP] [cytosol] + CO2 [cytosol] | several | - | OXSM | -
(No1) | 5.04134e-07 prot_Q9NWU1 [extracellular] + pmet_HMR_2168 [cytosol] => [ACP] [cytosol] + 3-oxododecanoyl-[ACP] [cytosol] + CO2 [cytosol] | several | - | OXSM | -
(No1) | 5.04134e-07 prot_Q9NWU1 [extracellular] + pmet_HMR_2173 [cytosol] => [ACP] [cytosol] + 3-oxotetradecanoyl-[ACP] [cytosol] + CO2 [cytosol] | several | - | OXSM | -
(No1) | 5.04134e-07 prot_Q9NWU1 [extracellular] + pmet_HMR_2178 [cytosol] => [ACP] [cytosol] + 3-oxohexadecanoyl-[ACP] [cytosol] + CO2 [cytosol] | several | - | OXSM | -
(No8) | 5.04134e-07 prot_Q9NWU1 [extracellular] + pmet_HMR_0158 [mitochondria] => butyryl-CoA [cytosol] + L-carnitine [mitochondria] | several | - | OXSM | -
(reversible) (No8) | 5.04134e-07 prot_Q9NWU1 [extracellular] + pmet_HMR_0158_REV [cytosol] => butyryl-CoA [mitochondria] + L-carnitine [cytosol] | several | - | OXSM | -
draw_prot_Q9NWW6 | 23.1932 prot_pool => prot_Q9NWW6 | extracellular | - | NMRK1 | -
draw_prot_Q9NWZ3 | 51.5292 prot_pool => prot_Q9NWZ3 | extracellular | - | IRAK4 | -
(No273) | pmet_HMR_9577 [cytosol] + 1.73611 prot_Q9NWZ3 [extracellular] => ADP [cytosol] + phosphoprotein [cytosol] | several | - | IRAK4 | -
draw_prot_Q9NWZ5 | 61.1406 prot_pool => prot_Q9NWZ5 | extracellular | - | UCKL1 | -
(No3) | pmet_HMR_5301 [cytosol] + 8.68056e-05 prot_Q9NWZ5 [extracellular] => GDP [cytosol] + UMP [cytosol] | several | - | UCKL1 | -
(No3) | 8.68056e-05 prot_Q9NWZ5 [extracellular] + pmet_HMR_4676 [cytosol] => CMP [cytosol] + dUDP [cytosol] | several | - | UCKL1 | -
(No3) | 8.68056e-05 prot_Q9NWZ5 [extracellular] + pmet_HMR_5299 [cytosol] => ADP [cytosol] + UMP [cytosol] | several | - | UCKL1 | -
(No3) | 8.68056e-05 prot_Q9NWZ5 [extracellular] + pmet_HMR_5352 [cytosol] => dUDP [cytosol] + UMP [cytosol] | several | - | UCKL1 | -
(No3) | 8.68056e-05 prot_Q9NWZ5 [extracellular] + pmet_HMR_4180 [cytosol] => ADP [cytosol] + CMP [cytosol] | several | - | UCKL1 | -
draw_prot_Q9NX14 | 17.3165 prot_pool => prot_Q9NX14 | extracellular | - | NDUFB11 | -
(No20) | pmet_HMR_6921 [mitochondria] + 2.37417e-07 prot_Q9NX14 [extracellular] => 4 H+ [cytosol] + NAD+ [mitochondria] + ubiquinol [mitochondria] | several | - | NDUFB11 | -
draw_prot_Q9NX62 | 38.681 prot_pool => prot_Q9NX62 | extracellular | - | BPNT2 | -
(No1) | pmet_HMR_4084 [cytosol] + 1.71204e-05 prot_Q9NX62 [extracellular] => AMP [cytosol] + Pi [cytosol] | several | - | BPNT2 | -
(No1) | 1.71204e-05 prot_Q9NX62 [extracellular] + pmet_HMR_4187 [cytosol] => adenylyl sulfate [cytosol] + Pi [cytosol] | several | - | BPNT2 | -
(No1) | 1.71204e-05 prot_Q9NX62 [extracellular] + pmet_HMR_6540 [cytosol] => inositol [cytosol] + Pi [cytosol] | several | - | BPNT2 | -
(No1) | 1.71204e-05 prot_Q9NX62 [extracellular] + pmet_HMR_6562 [cytosol] => inositol [cytosol] + Pi [cytosol] | several | - | BPNT2 | -
(No1) | 1.71204e-05 prot_Q9NX62 [extracellular] + pmet_HMR_6571 [cytosol] => inositol [cytosol] + Pi [cytosol] | several | - | BPNT2 | -
draw_prot_Q9NXA8 | 33.8806 prot_pool => prot_Q9NXA8 | extracellular | - | SIRT5 | -
(No5) | pmet_HMR_5336 [cytosol] + 1.66135e-07 prot_Q9NXA8 [extracellular] => glutamate [cytosol] + glycine [cytosol] + S-[2-carboxy-1-(1H-imidazol-4-yl)ethyl]-L-cysteine [cytosol] | several | - | SIRT5 | -
(No5) | 1.66135e-07 prot_Q9NXA8 [extracellular] + pmet_HMR_5339 [cytosol] => acetate [cytosol] + S-[2-carboxy-1-(1H-imidazol-4-yl)ethyl]-L-cysteine [cytosol] | several | - | SIRT5 | -
(reversible) (No5) | 1.66135e-07 prot_Q9NXA8 [extracellular] + pmet_HMR_5336_REV [cytosol] => 2 H+ [cytosol] + H2O [cytosol] + S-[2-carboxy-1-(1H-imidazol-4-yl)ethyl]glutathione [cytosol] | several | - | SIRT5 | -
(reversible) (No5) | 5.86029e-06 prot_Q9NXA8 [extracellular] + pmet_HMR_5339_REV [cytosol] => H2O [cytosol] + N-acetyl-S-[2-carboxy-1-(1H-imidazol-4-yl)ethyl]-L-cysteine [cytosol] | several | - | SIRT5 | -
draw_prot_Q9NXB9 | 34.5843 prot_pool => prot_Q9NXB9 | extracellular | - | ELOVL2 | -
(No6) | pmet_HMR_5338 [cytosol] + 7.21501e-06 prot_Q9NXB9 [extracellular] => CoA [cytosol] + N-acetyl-S-[2-carboxy-1-(1H-imidazol-4-yl)ethyl]-L-cysteine [cytosol] | several | - | ELOVL2 | -
(No6) | 0.000102881 prot_Q9NXB9 [extracellular] + pmet_HMR_2305 [cytosol] => 3-oxo-11-cis-eicosenoyl-CoA [cytosol] + CO2 [cytosol] + CoA [cytosol] | several | - | ELOVL2 | -
(No6) | 0.000102881 prot_Q9NXB9 [extracellular] + pmet_HMR_2315 [cytosol] => 3-oxo-13cis-docosenoyl-CoA [cytosol] + CO2 [cytosol] + CoA [cytosol] | several | - | ELOVL2 | -
(No6) | 0.000102881 prot_Q9NXB9 [extracellular] + pmet_HMR_2324 [cytosol] => 3-oxo-cis-15-tetracosaenoyl-CoA [cytosol] + CO2 [cytosol] + CoA [cytosol] | several | - | ELOVL2 | -
(No6) | 0.000102881 prot_Q9NXB9 [extracellular] + pmet_HMR_2332 [cytosol] => 3-oxo-hexacosenoyl-CoA [cytosol] + CO2 [cytosol] + CoA [cytosol] | several | - | ELOVL2 | -
(No6) | 0.000102881 prot_Q9NXB9 [extracellular] + pmet_HMR_2342 [cytosol] => 3-oxo-13-cis-eicosenoyl-CoA [cytosol] + CO2 [cytosol] + CoA [cytosol] | several | - | ELOVL2 | -
(No6) | 0.000102881 prot_Q9NXB9 [extracellular] + pmet_HMR_2347 [cytosol] => 3-oxo-9-cis-eicosenoyl-CoA [cytosol] + CO2 [cytosol] + CoA [cytosol] | several | - | ELOVL2 | -
(No6) | 0.000102881 prot_Q9NXB9 [extracellular] + pmet_HMR_2353 [cytosol] => 3-oxo-11cis-docosenoyl-CoA [cytosol] + CO2 [cytosol] + CoA [cytosol] | several | - | ELOVL2 | -
(No6) | 0.000102881 prot_Q9NXB9 [extracellular] + pmet_HMR_2361 [cytosol] => 3-oxo-eicosadienoyl-CoA [cytosol] + CO2 [cytosol] + CoA [cytosol] | several | - | ELOVL2 | -
(No6) | 0.000102881 prot_Q9NXB9 [extracellular] + pmet_HMR_2190 [cytosol] => 3-oxooctadecanoyl-CoA [cytosol] + CO2 [cytosol] + CoA [cytosol] | several | - | ELOVL2 | -
(No6) | 0.000102881 prot_Q9NXB9 [extracellular] + pmet_HMR_2201 [cytosol] => 3-oxoeicosanoyl-CoA [cytosol] + CO2 [cytosol] + CoA [cytosol] | several | - | ELOVL2 | -
(No6) | 0.000102881 prot_Q9NXB9 [extracellular] + pmet_HMR_2205 [cytosol] => 3-oxodocosanoyl-CoA [cytosol] + CO2 [cytosol] + CoA [cytosol] | several | - | ELOVL2 | -
(No6) | 0.000102881 prot_Q9NXB9 [extracellular] + pmet_HMR_2211 [cytosol] => 3-oxotetracosanoyl-CoA [cytosol] + CO2 [cytosol] + CoA [cytosol] | several | - | ELOVL2 | -
(No6) | 0.000102881 prot_Q9NXB9 [extracellular] + pmet_HMR_2215 [cytosol] => 3-oxohexacosanoyl-CoA [cytosol] + CO2 [cytosol] + CoA [cytosol] | several | - | ELOVL2 | -
(No6) | 0.000102881 prot_Q9NXB9 [extracellular] + pmet_HMR_2259 [cytosol] => 3-oxononadecanoyl-CoA [cytosol] + CO2 [cytosol] + CoA [cytosol] | several | - | ELOVL2 | -
(No6) | 0.000102881 prot_Q9NXB9 [extracellular] + pmet_HMR_2263 [cytosol] => 3-oxoheneicosanoyl-CoA [cytosol] + CO2 [cytosol] + CoA [cytosol] | several | - | ELOVL2 | -
(No6) | 0.000102881 prot_Q9NXB9 [extracellular] + pmet_HMR_2267 [cytosol] => 3-oxotricosanoyl-CoA [cytosol] + CO2 [cytosol] + CoA [cytosol] | several | - | ELOVL2 | -
(No6) | 0.000102881 prot_Q9NXB9 [extracellular] + pmet_HMR_2475 [cytosol] => 3-keto-eicosa-8,11,14,17-all-cis-tetraenoyl-CoA [cytosol] + CO2 [cytosol] + CoA [cytosol] | several | - | ELOVL2 | -
(No6) | 0.000102881 prot_Q9NXB9 [extracellular] + pmet_HMR_2486 [cytosol] => 3-oxo-docosa-7,10,13,16,19-all-cis-pentaenoyl-CoA [cytosol] + CO2 [cytosol] + CoA [cytosol] | several | - | ELOVL2 | -
(No6) | 0.000102881 prot_Q9NXB9 [extracellular] + pmet_HMR_2497 [cytosol] => 3-oxo-tetracosa-9,12,15,18,21-all-cis-pentaenoyl-CoA [cytosol] + CO2 [cytosol] + CoA [cytosol] | several | - | ELOVL2 | -
(No6) | 0.000102881 prot_Q9NXB9 [extracellular] + pmet_HMR_2515 [cytosol] => 3-oxo-docosa-10,13,16,19-all-cis-tetraenoyl-CoA [cytosol] + CO2 [cytosol] + CoA [cytosol] | several | - | ELOVL2 | -
(No6) | 0.000102881 prot_Q9NXB9 [extracellular] + pmet_HMR_2522 [cytosol] => 3-oxo-tetracosa-12,15,18,21-all-cis-tetraenoyl-CoA [cytosol] + CO2 [cytosol] + CoA [cytosol] | several | - | ELOVL2 | -
(No6) | 0.000102881 prot_Q9NXB9 [extracellular] + pmet_HMR_2530 [cytosol] => 3-oxoeicosa-cis,cis,cis-11,14,17-trienoyl-CoA [cytosol] + CO2 [cytosol] + CoA [cytosol] | several | - | ELOVL2 | -
(No6) | 0.000102881 prot_Q9NXB9 [extracellular] + pmet_HMR_2540 [cytosol] => 3-oxo-docosa-13,16,19-all-cis-trienoyl-CoA [cytosol] + CO2 [cytosol] + CoA [cytosol] | several | - | ELOVL2 | -
(No6) | 0.000102881 prot_Q9NXB9 [extracellular] + pmet_HMR_2371 [cytosol] => 3-oxo-dihomo-gamma-linolenoyl-CoA [cytosol] + CO2 [cytosol] + CoA [cytosol] | several | - | ELOVL2 | -
(No6) | 0.000102881 prot_Q9NXB9 [extracellular] + pmet_HMR_2395 [cytosol] => 3-oxo-tetracosa-9,12,15,18-all-cis-tetraenoyl-CoA [cytosol] + CO2 [cytosol] + CoA [cytosol] | several | - | ELOVL2 | -
(No6) | 0.000102881 prot_Q9NXB9 [extracellular] + pmet_HMR_2415 [cytosol] => 3-oxo-docosa-cis,cis,cis-10,13,16-trienoyl-CoA [cytosol] + CO2 [cytosol] + CoA [cytosol] | several | - | ELOVL2 | -